One subsystem of Path2Models BMID000000142691, a genome-scale metabolic model of Synechococcus sp. (strain ATCC 27167 / PCC 6312): 1 reaction and 1 gene.
The model assigns no subsystems; reactions are grouped by the KEGG pathway of their KEGG reaction, so a group may be only a fragment of its pathway. Arrows are two-way because the pipeline did not curate directions.

reaction | equation | compartment | EC | gene rule | PMID
UDP-glucose:NAD+ 6-oxidoreductase | H2O + UDP-D-glucose(2-) + 2 NAD(+) ⇌ 3 H(+) + 2 NADH(2-) + UDP-alpha-D-glucuronate(3-) | intracellular | 1.1.1.22 | Syn6312_3752 | -

Subsystem: Ascorbate and aldarate metabolism